Organism: Bacteroides xylanisolvens SD CC 1b
Category: Metabolite Pathway / Metabolic
Propagated by homology from SMP0001001

Summary:
The biosynthesis of shikimate starts with D-Erythrose-4-phosphate getting transformed into 3-deoxy-D-arabino-heptulosonate-7-phosphate through a phospho-2-dehydro-3-deoxyheptonate aldolase. This is followed by a 3-dehydroquinate synthase converting the 3-deoxy-D-arabino-heptulosonate-7-phosphate into a 3-dehydroquinate which in turn is conveted to 3-dehydroshikimate through a 3-dehydroquinate dehydratase. A this point 3-dehydroshikimate can be turned into Shikimic acid through 2 different reactions involving an NADPH driven Quinate/shikimate dehydrogenase or a NADPH driven shikimate dehydrogenase 2. Shikimate can also be transported through a shikimate:H+ symporter.

Pathway: Secondary Metabolites: Shikimate Pathway (SMP0454573)